A KEGG organism pathway
Organism: Staphylococcus aureus subsp. aureus MRSA252 (MRSA) (Prokaryotes > Bacteria > Bacilli > Staphylococcus)
The steps and any description are KEGG's general ones. This genome's genes are matched to them by orthology.

Reactions
- (S)-3-Hydroxyhexadecanoyl-CoA <=> 3-Oxopalmitoyl-CoA. (S)-3-Hydroxyhexadecanoyl-CoA + NAD+ <=> 3-Oxopalmitoyl-CoA + NADH + H+ (R04737, EC 1.1.1.35). Catalysed by 3-hydroxyacyl-CoA dehydrogenase: fadB (SAR0224).
- 3-Oxopalmitoyl-CoA <=> Tetradecanoyl-CoA + Acetyl-CoA. Tetradecanoyl-CoA + Acetyl-CoA <=> CoA + 3-Oxopalmitoyl-CoA (R03991, EC 2.3.1.16). Catalysed by acetyl-CoA acyltransferase: fadA (SAR0223).
- (S)-3-Hydroxytetradecanoyl-CoA <=> 3-Oxotetradecanoyl-CoA. (S)-3-Hydroxytetradecanoyl-CoA + NAD+ <=> 3-Oxotetradecanoyl-CoA + NADH (R04739, EC 1.1.1.35). Catalysed by 3-hydroxyacyl-CoA dehydrogenase: fadB.
- 3-Oxotetradecanoyl-CoA <=> Lauroyl-CoA + Acetyl-CoA. Lauroyl-CoA + Acetyl-CoA <=> CoA + 3-Oxotetradecanoyl-CoA (R03858, EC 2.3.1.16). Catalysed by acetyl-CoA acyltransferase: fadA.
- (S)-3-Hydroxydodecanoyl-CoA <=> 3-Oxododecanoyl-CoA. (S)-3-Hydroxydodecanoyl-CoA + NAD+ <=> 3-Oxododecanoyl-CoA + NADH + H+ (R04741, EC 1.1.1.35). Catalysed by 3-hydroxyacyl-CoA dehydrogenase: fadB.
- 3-Oxododecanoyl-CoA <=> Decanoyl-CoA + Acetyl-CoA. Decanoyl-CoA + Acetyl-CoA <=> CoA + 3-Oxododecanoyl-CoA (R04742, EC 2.3.1.16). Catalysed by acetyl-CoA acyltransferase: fadA.
- (S)-Hydroxydecanoyl-CoA <=> 3-Oxodecanoyl-CoA. (S)-Hydroxydecanoyl-CoA + NAD+ <=> 3-Oxodecanoyl-CoA + NADH + H+ (R04743, EC 1.1.1.35). Catalysed by 3-hydroxyacyl-CoA dehydrogenase: fadB.
- 3-Oxodecanoyl-CoA <=> Octanoyl-CoA + Acetyl-CoA. Octanoyl-CoA + Acetyl-CoA <=> CoA + 3-Oxodecanoyl-CoA (R03778, EC 2.3.1.16). Catalysed by acetyl-CoA acyltransferase: fadA.
- (S)-3-Hydroxyoctanoyl-CoA <=> 3-Oxooctanoyl-CoA. (S)-3-Hydroxyoctanoyl-CoA + NAD+ <=> 3-Oxooctanoyl-CoA + NADH + H+ (R04745, EC 1.1.1.35). Catalysed by 3-hydroxyacyl-CoA dehydrogenase: fadB.
- 3-Oxooctanoyl-CoA <=> Hexanoyl-CoA + Acetyl-CoA. Hexanoyl-CoA + Acetyl-CoA <=> CoA + 3-Oxooctanoyl-CoA (R04747, EC 2.3.1.16). Catalysed by acetyl-CoA acyltransferase: fadA.
- (S)-Hydroxyhexanoyl-CoA <=> 3-Oxohexanoyl-CoA. (S)-Hydroxyhexanoyl-CoA + NAD+ <=> 3-Oxohexanoyl-CoA + NADH + H+ (R04748, EC 1.1.1.35). Catalysed by 3-hydroxyacyl-CoA dehydrogenase: fadB.
- 3-Oxohexanoyl-CoA <=> Butanoyl-CoA + Acetyl-CoA. Acetyl-CoA + Butanoyl-CoA <=> CoA + 3-Oxohexanoyl-CoA (R01177, EC 2.3.1.16, 2.3.1.9). Catalysed by acetyl-CoA C-acetyltransferase: thl (SAR0351), SAR0581; acetyl-CoA acyltransferase: fadA.
- (S)-3-Hydroxybutanoyl-CoA <=> Acetoacetyl-CoA. (S)-3-Hydroxybutanoyl-CoA + NAD+ <=> Acetoacetyl-CoA + NADH + H+ (R01975, EC 1.1.1.35). Catalysed by 3-hydroxyacyl-CoA dehydrogenase: fadB.
- Acetoacetyl-CoA <=> Acetyl-CoA. 2 Acetyl-CoA <=> CoA + Acetoacetyl-CoA (R00238, EC 2.3.1.16, 2.3.1.9). Catalysed by acetyl-CoA C-acetyltransferase: thl, SAR0581; acetyl-CoA acyltransferase: fadA.
- Hexadecanoic acid <=> Palmitoyl-CoA. ATP + Hexadecanoic acid + CoA <=> AMP + Palmitoyl-CoA + Diphosphate (R01280, EC 6.2.1.3). Catalysed by long-chain-fatty-acid---CoA ligase: fadE (SAR0226).
- Glutaryl-CoA => Crotonoyl-CoA. Glutaryl-CoA + FAD <=> FADH2 + Crotonoyl-CoA + CO2 (R02487, EC 1.3.8.6). Catalysed by glutaryl-CoA dehydrogenase: fadD (SAR0225).
- Primary alcohol <=> Aldehyde. Primary alcohol + NAD+ <=> Aldehyde + NADH + H+ (R00623, EC 1.1.1.1). Catalysed by acetaldehyde dehydrogenase / alcohol dehydrogenase: adhE (SAR0150); alcohol dehydrogenase, propanol-preferring: adhA (SAR0613).
- Aldehyde <=> Fatty acid. Aldehyde + NAD+ + H2O <=> Fatty acid + NADH + H+ (R00631, EC 1.2.1.3). Catalysed by aldehyde dehydrogenase (NAD+): SAR0169, SAR2210.

Name of this pathway: Fatty acid degradation - Staphylococcus aureus subsp. aureus MRSA252 (MRSA)
KEGG pathway sar00071
Class: Metabolism > Lipid metabolism

Modules complete in this genome
- beta-Oxidation, acyl-CoA synthesis (M00086)
